One subsystem of AGORA 1.03 Haemophilus influenzae R2846, a genome-scale metabolic model of Haemophilus influenzae R2846: 11 reactions and 8 genes.

1. acyl-carrier protein synthase, EC 2.7.8.7
   apoprotein + Coenzyme A -> acyl carrier protein + proton + adenosine 3,5-bismonophosphate(4-)  (cytosol)
   Genes: unknown gene

2. Pantothenate Kinase, EC 2.7.1.33
   ATP + (R)-Pantothenate -> D-4-Phosphopantothenate + ADP + proton  (cytosol)
   Genes: 262727.1.peg.1526

3. Phosphopantothenate-Cysteine Ligase, EC 6.3.2, 6.3.2.5
   D-4-Phosphopantothenate + ATP + L-cysteine -> N-((R)-4-Phosphopantothenoyl)-L-cysteine + AMP + proton + Diphosphate  (cytosol)
   Genes: 262727.1.peg.178

4. Phosphopantothenoylcysteine Decarboxylase, EC 4.1.1.36
   N-((R)-4-Phosphopantothenoyl)-L-cysteine + proton -> carbon dioxide + Pantetheine 4-phosphate  (cytosol)
   Genes: 262727.1.peg.178

5. Phosphopantetheine Adenylyltransferase (Ec 2.7.7.3)
   ATP + proton + Pantetheine 4-phosphate -> Dephospho-CoA + Diphosphate  (cytosol)
   Genes: 262727.1.peg.1506

6. Dephospho Coenzyme A Kinase, EC 2.7.1.24
   ATP + Dephospho-CoA -> ADP + Coenzyme A + proton  (cytosol)
   Genes: 262727.1.peg.247

7. ATP:Pantothenate 4-Phosphotransferase
   ATP + pantetheine <-> ADP + proton + Pantetheine 4-phosphate  (cytosol)
   Genes: g.545.peg.788

8. (R)-4-Phosphopantothenate:L-Cysteine Ligase Ec:6.3.2.5
   D-4-Phosphopantothenate + CTP + L-cysteine -> N-((R)-4-Phosphopantothenoyl)-L-cysteine + CMP + proton + Diphosphate  (cytosol)
   Genes: g.545.peg.312

9. 2 dehydropantoate formaldehyde lyase 3 methyl 2 oxobutanoate forming
   2-Dehydropantoate <-> 3-methyl-2-oxobutanoate + formaldehyde  (cytosol)
   Genes: g.545.peg.539

10. 3-methyl-2-oxobutanoate hydroxymethyltransferase, EC 2.1.2.11
   3-methyl-2-oxobutanoate + Water + 5,10-Methylenetetrahydrofolate -> 2-Dehydropantoate + 5,6,7,8-Tetrahydrofolate  (cytosol)
   Genes: g.545.peg.539

11. 2 dehydropantoate 2 reductase
   2-Dehydropantoate + proton + Nicotinamide adenine dinucleotide phosphate - reduced <-> Nicotinamide adenine dinucleotide phosphate + (R)-Pantoate  (cytosol)
   Genes: g.545.peg.813

Subsystem: CoA synthesis